Pentose phosphate pathway in an organism or community that the file does not name
Subsystem of bin17.mdl (vicru93/Community-scale-metabolic-modelling-in-AD), a genome-scale metabolic model of an organism or community that the file does not name. It holds 12 reactions and 27 genes.
The model file names no subsystems; reactions are grouped by the subsystem or pathway that their identifiers have in BiGG, VMH, KEGG or MetaCyc, so a group may be only a fragment of its pathway.

1. ATP:D-ribose 5-phosphotransferase, EC 2.7.1.15
   ATP + D-Ribose => ADP + H+ + ribose-5-phosphate  (cytosol)
   Genes: bin17.fa_assembly.RAST.CDS.2430 and bin17.fa_assembly.RAST.CDS.2430_mRNA and bin17.fa_assembly.RAST.CDS.340_mRNA and bin17.fa_assembly.RAST.CDS.340

2. D-ribose-5-phosphate aldose-ketose-isomerase, EC 5.3.1.6
   ribose-5-phosphate <=> D-Ribulose5-phosphate  (cytosol)
   Genes: bin17.fa_assembly.RAST.CDS.437 and bin17.fa_assembly.RAST.CDS.437_mRNA

3. D-Ribulose-5-phosphate 3-epimerase, EC 5.1.3.1
   D-Ribulose5-phosphate <=> D-Xylulose5-phosphate  (cytosol)
   Genes: bin17.fa_assembly.RAST.CDS.284 and bin17.fa_assembly.RAST.CDS.284_mRNA

4. Sedoheptulose-7-phosphate:D-glyceraldehyde-3-phosphate glycolaldehyde transferase, EC 2.2.1.1
   Glyceraldehyde3-phosphate + Sedoheptulose7-phosphate <=> ribose-5-phosphate + D-Xylulose5-phosphate  (cytosol)
   Genes: (bin17.fa_assembly.RAST.CDS.10_mRNA and bin17.fa_assembly.RAST.CDS.10) or (bin17.fa_assembly.RAST.CDS.2274_mRNA and bin17.fa_assembly.RAST.CDS.2274)

5. ATP:D-ribose-5-phosphate diphosphotransferase, EC 2.7.6.1
   ATP + ribose-5-phosphate <=> AMP + H+ + PRPP  (cytosol)
   Genes: bin17.fa_assembly.RAST.CDS.465_mRNA and bin17.fa_assembly.RAST.CDS.2109 and bin17.fa_assembly.RAST.CDS.2109_mRNA and bin17.fa_assembly.RAST.CDS.465

6. D-Ribose 1,5-phosphomutase, EC 5.4.2.2, 5.4.2.7
   Ribose 1-phosphate <=> ribose-5-phosphate  (cytosol)
   Genes: bin17.fa_assembly.RAST.CDS.1091_mRNA and bin17.fa_assembly.RAST.CDS.1091 and bin17.fa_assembly.RAST.CDS.531 and bin17.fa_assembly.RAST.CDS.531_mRNA

7. ATP:2-dehydro-3-deoxy-D-gluconate 6-phosphotransferase, EC 2.7.1.178, 2.7.1.45
   ATP + 2-keto-3-deoxygluconate => ADP + H+ + 2-Keto-3-deoxy-6-phosphogluconate  (cytosol)
   Genes: bin17.fa_assembly.RAST.CDS.1429 and bin17.fa_assembly.RAST.CDS.1429_mRNA

8. 2-dehydro-3-deoxy-D-gluconate-6-phosphate D-glyceraldehyde-3-phosphate-lyase, EC 4.1.2.-, 4.1.2.14
   2-Keto-3-deoxy-6-phosphogluconate => Pyruvate + Glyceraldehyde3-phosphate  (cytosol)
   Genes: bin17.fa_assembly.RAST.CDS.1430

9. 2-dehydro-3-deoxy-D-gluconate D-glyceraldehyde-lyase (pyruvate-forming), EC 4.1.2.-, 4.1.2.51
   2-keto-3-deoxygluconate <=> Pyruvate + D-Glyceraldehyde  (cytosol)
   Genes: bin17.fa_assembly.RAST.CDS.1430

10. 2-deoxy-D-ribose-5-phosphate acetaldehyde-lyase (D-glyceraldehyde-3-phosphate-forming), EC 4.1.2.4
   deoxyribose-5-phosphate <=> Acetaldehyde + Glyceraldehyde3-phosphate  (cytosol)
   Genes: bin17.fa_assembly.RAST.CDS.2344_mRNA and bin17.fa_assembly.RAST.CDS.1092 and bin17.fa_assembly.RAST.CDS.1092_mRNA and bin17.fa_assembly.RAST.CDS.2344

11. 2-Deoxy-D-ribose 1-phosphate 1,5-phosphomutase, EC 5.4.2.7
   deoxyribose-1-phosphate <=> deoxyribose-5-phosphate  (cytosol)
   Genes: bin17.fa_assembly.RAST.CDS.1091_mRNA and bin17.fa_assembly.RAST.CDS.1091 and bin17.fa_assembly.RAST.CDS.531 and bin17.fa_assembly.RAST.CDS.531_mRNA

12. Deoxyribokinase, EC 2.7.1.15
   ADP + H+ + deoxyribose-5-phosphate <=> ATP + Thyminose  (cytosol)
   Genes: bin17.fa_assembly.RAST.CDS.2430 and bin17.fa_assembly.RAST.CDS.2430_mRNA and bin17.fa_assembly.RAST.CDS.340_mRNA and bin17.fa_assembly.RAST.CDS.340

Genes: bin17.fa_assembly.RAST.CDS.1430, bin17.fa_assembly.RAST.CDS.437, bin17.fa_assembly.RAST.CDS.437_mRNA, bin17.fa_assembly.RAST.CDS.2430, bin17.fa_assembly.RAST.CDS.2430_mRNA, bin17.fa_assembly.RAST.CDS.340_mRNA, bin17.fa_assembly.RAST.CDS.340, bin17.fa_assembly.RAST.CDS.1429, bin17.fa_assembly.RAST.CDS.1429_mRNA, bin17.fa_assembly.RAST.CDS.284, bin17.fa_assembly.RAST.CDS.284_mRNA, bin17.fa_assembly.RAST.CDS.1091_mRNA, bin17.fa_assembly.RAST.CDS.1091, bin17.fa_assembly.RAST.CDS.531, bin17.fa_assembly.RAST.CDS.531_mRNA, bin17.fa_assembly.RAST.CDS.2344_mRNA, bin17.fa_assembly.RAST.CDS.1092, bin17.fa_assembly.RAST.CDS.1092_mRNA, bin17.fa_assembly.RAST.CDS.2344, bin17.fa_assembly.RAST.CDS.465_mRNA, bin17.fa_assembly.RAST.CDS.2109, bin17.fa_assembly.RAST.CDS.2109_mRNA, bin17.fa_assembly.RAST.CDS.465, bin17.fa_assembly.RAST.CDS.10_mRNA, bin17.fa_assembly.RAST.CDS.10, bin17.fa_assembly.RAST.CDS.2274_mRNA, bin17.fa_assembly.RAST.CDS.2274